Path2Models BMID000000140727: Butirosin and neomycin biosynthesis
Organism: Aminobacterium colombiense (strain DSM 12261 / ALA-1)
1 reaction and 1 gene.
The model assigns no subsystems; reactions are grouped by the KEGG pathway of their KEGG reaction, so a group may be only a fragment of its pathway. Arrows are two-way because the pipeline did not curate directions.

reaction | equation | compartment | EC | gene rule | PMID
ATP:D-glucose 6-phosphotransferase | H(+) + beta-D-glucose 6-phosphate(2-) + ADP ⇌ ATP + D-glucopyranose | intracellular | 2.7.1.1, 2.7.1.2 | AMICO_RS01745 | -